One subsystem of AGORA2 Staphylococcus aureus subsp aureus WBG10049, a genome-scale metabolic model of Staphylococcus aureus subsp aureus WBG10049, version 2.01: 3 reactions and 1 gene.

1. Myo-Inositol 1-Phosphatase, EC 3.1.3.25
   H2O + 1D-myo-inositol 1-phosphate(2-) => myo-inositol + phosphate  (cytosol)
   Genes: SAXG_RS09300

2. Myo-Inositol 3-Phosphatase, EC 3.1.3.25
   H2O + 1D-myo-inositol 3-phosphate(2-) => myo-inositol + phosphate  (cytosol)
   Genes: SAXG_RS09300

3. Myo-Inositol 4-Phosphatase, EC 3.1.3.25
   H2O + 1D-myo-inositol 4-phosphate(2-) => myo-inositol + phosphate  (cytosol)
   Genes: SAXG_RS09300

Subsystem: Inositol phosphate metabolism